A KEGG organism pathway
Organism: Mycobacteroides abscessus ATCC 19977 (Prokaryotes > Bacteria > Actinomycetota > Mycobacteroides)
Derived from the reference map by orthology, which does not show that the pathway is active here.

[Reaction sequence 1]
(1) UDP => dUDP. dUDP + Thioredoxin disulfide + H2O <=> Thioredoxin + UDP (R02018, EC 1.17.4.1). Catalysed by ribonucleoside-diphosphate reductase alpha chain: MAB_3413c; ribonucleoside-diphosphate reductase beta chain: MAB_4007c, MAB_3404c.
(2) dUDP <=> dUTP. ATP + dUDP <=> ADP + dUTP (R02331, EC 2.7.4.6). Catalysed by nucleoside-diphosphate kinase: MAB_1606.
(3) dUTP => dUMP. dUTP + H2O <=> dUMP + Diphosphate (R02100, EC 3.6.1.23). Catalysed by dUTP diphosphatase: MAB_3003c.
(4) dUMP => dTMP. dUMP + 5,10-Methylenetetrahydrofolate <=> Dihydrofolate + dTMP (R02101, EC 2.1.1.45). Catalysed by thymidylate synthase: MAB_3091c. Alternatively: 5,10-Methylenetetrahydrofolate + dUMP + NADPH + H+ <=> Tetrahydrofolate + dTMP + NADP+ (R06613, EC 2.1.1.148). Catalysed by thymidylate synthase (FAD): MAB_3085c.
(5) dTMP => dTDP. ATP + dTMP <=> ADP + dTDP (R02094, EC 2.7.4.9). Catalysed by dTMP kinase: MAB_3594c.
(6) dTDP <=> dTTP. ATP + dTDP <=> ADP + dTTP (R02093, EC 2.7.4.6). Catalysed by nucleoside-diphosphate kinase: MAB_1606.

[Reaction sequence 2]
(1) UMP <=> UDP. ATP + UMP <=> ADP + UDP (R00158, EC 2.7.4.22). Catalysed by uridylate kinase: MAB_3188c.
(2) UDP <=> UTP. ATP + UDP <=> ADP + UTP (R00156, EC 2.7.4.6). Catalysed by nucleoside-diphosphate kinase: MAB_1606.
(3) UTP => CTP. ATP + UTP + Ammonia <=> ADP + Orthophosphate + CTP (R00571, EC 6.3.4.2). Catalysed by CTP synthase: MAB_2364. Alternatively: ATP + UTP + L-Glutamine + H2O <=> ADP + Orthophosphate + CTP + L-Glutamate (R00573, EC 6.3.4.2). Catalysed by CTP synthase: MAB_2364.
(4) CTP <=> CDP. ATP + CDP <=> ADP + CTP (R00570, EC 2.7.4.6). Catalysed by nucleoside-diphosphate kinase: MAB_1606.

[Reaction sequence 3]
(1) ADP => dADP. dADP + Thioredoxin disulfide + H2O <=> Thioredoxin + ADP (R02017, EC 1.17.4.1). Catalysed by ribonucleoside-diphosphate reductase alpha chain: MAB_3413c; ribonucleoside-diphosphate reductase beta chain: MAB_4007c, MAB_3404c.
(2) dADP => dATP. ATP + dADP <=> ADP + dATP (R01137, EC 2.7.4.6). Catalysed by nucleoside-diphosphate kinase: MAB_1606.
(3) New starting compound: GDP => dGDP. dGDP + Thioredoxin disulfide + H2O <=> GDP + Thioredoxin (R02019, EC 1.17.4.1). Catalysed by ribonucleoside-diphosphate reductase alpha chain: MAB_3413c; ribonucleoside-diphosphate reductase beta chain: MAB_4007c, MAB_3404c.
(4) dGDP => dGTP. ATP + dGDP <=> ADP + dGTP (R01857, EC 2.7.4.6). Catalysed by nucleoside-diphosphate kinase: MAB_1606.
(5) New starting compound: CDP => dCDP. dCDP + Thioredoxin disulfide + H2O <=> Thioredoxin + CDP (R02024, EC 1.17.4.1). Catalysed by ribonucleoside-diphosphate reductase alpha chain: MAB_3413c; ribonucleoside-diphosphate reductase beta chain: MAB_4007c, MAB_3404c.
(6) dCDP <=> dCTP. ATP + dCDP <=> ADP + dCTP (R02326, EC 2.7.4.6). Catalysed by nucleoside-diphosphate kinase: MAB_1606.
(7) New starting compound: UDP => dUDP. Reaction R02018 (MAB_3413c, MAB_4007c, MAB_3404c), as in step 1 of reaction sequence 1.
(8) dUDP <=> dUTP. Reaction R02331 (MAB_1606), as in step 2 of reaction sequence 1.

[Reaction sequence 4]
(1) L-Glutamine => Carbamoyl phosphate. 2 ATP + L-Glutamine + HCO3- + H2O <=> 2 ADP + Orthophosphate + L-Glutamate + Carbamoyl phosphate (R00575, EC 6.3.5.5). Catalysed by carbamoyl-phosphate synthase large subunit: MAB_2827c; carbamoyl-phosphate synthase small subunit: MAB_2828c.
(2) Carbamoyl phosphate => N-Carbamoyl-L-aspartate. Carbamoyl phosphate + L-Aspartate <=> Orthophosphate + N-Carbamoyl-L-aspartate (R01397, EC 2.1.3.2). Catalysed by aspartate carbamoyltransferase catalytic subunit: MAB_2831c.
(3) N-Carbamoyl-L-aspartate <=> (S)-Dihydroorotate. (S)-Dihydroorotate + H2O <=> N-Carbamoyl-L-aspartate (R01993, EC 3.5.2.3). Catalysed by dihydroorotase: MAB_2830c.
(4) (S)-Dihydroorotate <=> Orotate. (S)-Dihydroorotate + Quinone <=> Orotate + Hydroquinone (R01868, EC 1.3.5.2). Catalysed by dihydroorotate dehydrogenase: MAB_2104c.
(5) Orotate + 5-Phospho-alpha-D-ribose 1-diphosphate <=> Orotidine 5'-phosphate. Orotidine 5'-phosphate + Diphosphate <=> Orotate + 5-Phospho-alpha-D-ribose 1-diphosphate (R01870, EC 2.4.2.10). Catalysed by orotate phosphoribosyltransferase: MAB_4260c.
(6) Orotidine 5'-phosphate => UMP. Orotidine 5'-phosphate <=> UMP + CO2 (R00965, EC 4.1.1.23). Catalysed by orotidine-5'-phosphate decarboxylase: MAB_2826c.

[Reaction sequence 5 (genes listed for only part of it)]
(1) Uracil <=> 5,6-Dihydrouracil. Reaction R00978 or R00977. No gene is listed for this step.
(2) 5,6-Dihydrouracil <=> 3-Ureidopropionate. 5,6-Dihydrouracil + H2O <=> 3-Ureidopropionate (R02269, EC 3.5.2.2). Catalysed by dihydropyrimidinase: MAB_2817c.
(3) 3-Ureidopropionate => beta-Alanine. 3-Ureidopropionate + H2O <=> beta-Alanine + CO2 + Ammonia (R00905, EC 3.5.1.6). Catalysed by beta-ureidopropionase: MAB_2818c.
(4) New starting compound: Thymine <=> (R)-5,6-Dihydrothymine. Reaction R01415 or R11026. No gene is listed for this step.
(5) (R)-5,6-Dihydrothymine <=> (R)-3-Ureidoisobutyrate. (R)-5,6-Dihydrothymine + H2O <=> (R)-3-Ureidoisobutyrate (R03055, EC 3.5.2.2). Catalysed by dihydropyrimidinase: MAB_2817c.
(6) (R)-3-Ureidoisobutyrate => (R)-3-Amino-2-methylpropanoate. (R)-3-Ureidoisobutyrate + H2O <=> (R)-3-Amino-2-methylpropanoate + CO2 + Ammonia (R04666, EC 3.5.1.6). Catalysed by beta-ureidopropionase: MAB_2818c.

[Further reactions]
  Uracil => UMP. UMP + Diphosphate <=> Uracil + 5-Phospho-alpha-D-ribose 1-diphosphate (R00966, EC 2.4.2.9). Catalysed by uracil phosphoribosyltransferase: MAB_3662c; pyrimidine operon attenuation protein / uracil phosphoribosyltransferase: MAB_2832c.
  dUMP => dUDP. ATP + dUMP <=> ADP + dUDP (R02098, EC 2.7.4.9). Catalysed by dTMP kinase: MAB_3594c.
  Deoxyuridine <=> Uracil. Deoxyuridine + Orthophosphate <=> Uracil + 2-Deoxy-D-ribose 1-phosphate (R02484, EC 2.4.2.4). Catalysed by thymidine phosphorylase: MAB_3671c.
  Thymidine <=> Thymine + 2-Deoxy-D-ribose 1-phosphate. Thymidine + Orthophosphate <=> Thymine + 2-Deoxy-D-ribose 1-phosphate (R01570, EC 2.4.2.4). Catalysed by thymidine phosphorylase: MAB_3671c.
  dTTP => dTMP. dTTP + H2O <=> dTMP + Diphosphate (R11323, EC 3.6.1.9, 3.6.1.-). Catalysed by nucleoside triphosphate diphosphatase: MAB_1158; nucleoside triphosphate pyrophosphatase: MAB_3633.
  UTP => UMP. UTP + H2O <=> UMP + Diphosphate (R00662, EC 3.6.1.9, 3.6.1.-). Catalysed by nucleoside triphosphate diphosphatase: MAB_1158; nucleoside triphosphate pyrophosphatase: MAB_3633.
  CTP => CMP. CTP + H2O <=> CMP + Diphosphate (R00515, EC 3.6.1.9, 3.6.1.-). Catalysed by nucleoside triphosphate diphosphatase: MAB_1158; nucleoside triphosphate pyrophosphatase: MAB_3633.
  CMP <=> CDP. ATP + CMP <=> ADP + CDP (R00512, EC 2.7.4.25). Catalysed by CMP/dCMP kinase: MAB_2371.
  dCMP <=> dCDP. ATP + dCMP <=> ADP + dCDP (R01665, EC 2.7.4.25). Catalysed by CMP/dCMP kinase: MAB_2371.
  2'-Deoxy-5-hydroxymethylcytidine-5'-diphosphate => 2'-Deoxy-5-hydroxymethylcytidine-5'-triphosphate. 2'-Deoxy-5-hydroxymethylcytidine-5'-diphosphate + ATP <=> 2'-Deoxy-5-hydroxymethylcytidine-5'-triphosphate + ADP (R00139, EC 2.7.4.6). Catalysed by nucleoside-diphosphate kinase: MAB_1606.
  Deoxycytidine => Deoxyuridine. Deoxycytidine + H2O <=> Deoxyuridine + Ammonia (R02485, EC 3.5.4.5). Catalysed by cytidine deaminase: MAB_3672c.
  dCTP => dUTP. dCTP + H2O <=> dUTP + Ammonia (R02325, EC 3.5.4.13). Catalysed by dCTP deaminase: MAB_4297c.
  Cytidine => Uridine. Cytidine + H2O <=> Uridine + Ammonia (R01878, EC 3.5.4.5). Catalysed by cytidine deaminase: MAB_3672c.

This pathway is Pyrimidine metabolism - Mycobacteroides abscessus ATCC 19977.
KEGG pathway mab00240
Class: Metabolism > Nucleotide metabolism

[Modules complete in this genome]
  Pyrimidine ribonucleotide biosynthesis, UMP => UDP/UTP,CDP/CTP (M00052)
  Deoxyribonucleotide biosynthesis, ADP/GDP/CDP/UDP => dATP/dGTP/dCTP/dUTP (M00053)
  Pyrimidine deoxyribonucleotide biosynthesis, UDP => dTTP (M00938)
